One subsystem of AGORA2 Helicobacter pylori Puno120, a genome-scale metabolic model of Helicobacter pylori Puno120, version 2.01: 4 reactions and 1 gene.
Reactions are grouped by the subsystem they have in other AGORA2 strains.

1. Chloramphenicol Microbiota nitroreduction
   Chloramphenicol + H+ + NADPH ⇌ H2O + NADP+ + Nitrosochloramphenicol  (cytoplasm)
   Genes: 1055528.4.690.peg

2. Cytochrome Cbb3 oxidase (Ubiquinol), periplasmatic
   4 H+ [cytoplasm] + 0.5 O2 [cytoplasm] + Ubiquinol-8 [cytoplasm] → H2O [cytoplasm] + 4 H+ [periplasm] + Ubiquinone-8 [cytoplasm]

3. Clonazepam Microbiota nitroreduction
   Clonazepam + 3 H+ + 3 NADPH ⇌ 7-Aminoclonazepam + 2 H2O + 3 NADP+  (cytoplasm)
   Genes: 1055528.4.690.peg

4. Nitrazepam Microbiota nitroreduction
   3 H+ + 3 NADPH + Nitrazepam, Benzalin, Neozepam ⇌ 7-Amino Nitrozepam + 2 H2O + 3 NADP+  (cytoplasm)
   Genes: 1055528.4.690.peg

Subsystem: Drug metabolism